One subsystem of AGORA 1.03 Clostridium symbiosum ATCC 14940, a genome-scale metabolic model of Clostridium symbiosum ATCC 14940: 8 reactions and 6 genes.

reaction | equation | compartment | EC | gene rule | PMID
Erythrose 4-phosphate dehydrogenase | D-Erythrose 4-phosphate + H2O + NAD+ <=> 4-Phospho-D-erythronate + 2 H+ + NADH | cytosol | 1.2.1.72 | g.215864.CDS.3483 | -
O-Phospho-4-hydroxy-L-threonine:2-oxoglutarate aminotransferase | L-glutamate(1-) + 2-Oxo-3-hydroxy-4-phosphobutanoate <=> 2-Oxoglutarate + O-Phospho-4-hydroxy-L-threonine | cytosol | 2.6.1.52 | g.215864.CDS.1181 | -
4-Hydroxy-L-threonine synthase | H2O + O-Phospho-4-hydroxy-L-threonine => 4-Hydroxy-L-threonine + phosphate | cytosol | 4.2.3, 4.2.3.1 | g.215864.CDS.360 | -
NAD-dependent threonine 4-phosphate dehydrogenase | NAD+ + O-Phospho-4-hydroxy-L-threonine <=> 2-Amino-3-oxo-4-phosphonooxybutyrate + H+ + NADH | cytosol | - | g.215864.CDS.2651 or g.215864.CDS.2651 | -
4-hydroxythreonine-4-phosphate dehydrogenase | 2-Amino-3-oxo-4-phosphonooxybutyrate + H+ => 3-Amino-2-oxopropyl phosphate + CO2 | cytosol | - | g.215864.CDS.2651 | -
Pyridoxamine Kinase | ATP + Pyridoxamine => ADP + H+ + Pyridoxamine 5-phosphate | cytosol | 2.7.1.35 | g.215864.CDS.1677 or g.215864.CDS.4597 | -
Pyridoxal Kinase | ATP + Pyridoxal => ADP + H+ + Pyridoxal 5-phosphate | cytosol | 2.7.1.35 | g.215864.CDS.1677 or g.215864.CDS.4597 | -
Pyridoxine Kinase | ATP + Pyridoxine => ADP + H+ + Pyridoxine 5-phosphate | cytosol | 2.7.1.35 | g.215864.CDS.1677 or g.215864.CDS.4597 | -

Genes: g.215864.CDS.360, g.215864.CDS.2651, g.215864.CDS.3483, g.215864.CDS.1181, g.215864.CDS.1677, g.215864.CDS.4597

Subsystem: Vitamin B6 metabolism